A KEGG organism pathway
Organism: Bifidobacterium animalis RH (Prokaryotes > Bacteria > Actinomycetota > Bifidobacterium)
Genes are placed on KEGG's reference pathway by orthology. The organism may not use every step.

Reactions
* L-Glutamate => gamma-L-Glutamyl-L-cysteine. ATP + L-Glutamate + L-Cysteine <=> ADP + Orthophosphate + gamma-L-Glutamyl-L-cysteine (R00894, EC 6.3.2.2). Catalysed by glutamate---cysteine ligase: EN10_06630.
* Cys-Gly => Glycine + L-Cysteine. Cys-Gly + H2O <=> L-Cysteine + Glycine (R00899, EC 3.4.11.2). Catalysed by aminopeptidase N: EN10_06720.
* R-S-Cysteinylglycine => S-Substituted L-cysteine + Glycine. R-S-Cysteinylglycine + H2O <=> S-Substituted L-cysteine + Glycine (R04951, EC 3.4.11.2). Catalysed by aminopeptidase N: EN10_06720.
* NADP+ => NADPH. Isocitrate + NADP+ <=> 2-Oxoglutarate + CO2 + NADPH + H+ (R00267, EC 1.1.1.42). Catalysed by isocitrate dehydrogenase: EN10_03900.
* NADP+ => NADPH. 6-Phospho-D-gluconate + NADP+ <=> D-Ribulose 5-phosphate + CO2 + NADPH + H+ (R01528, EC 1.1.1.44). Catalysed by 6-phosphogluconate dehydrogenase: EN10_05275.
* NADP+ => NADPH. beta-D-Glucose 6-phosphate + NADP+ <=> D-Glucono-1,5-lactone 6-phosphate + NADPH + H+ (R02736, EC 1.1.1.363, 1.1.1.49). Catalysed by glucose-6-phosphate 1-dehydrogenase: EN10_05260.

The pathway described above: Glutathione metabolism - Bifidobacterium animalis RH
KEGG pathway banm00480
Class: Metabolism > Metabolism of other amino acids
